Glycolysis/gluconeogenesis in Streptococcus pneumoniae PNI0153
Subsystem of AGORA2 Streptococcus pneumoniae PNI0153, a genome-scale metabolic model of Streptococcus pneumoniae PNI0153, version 2.01. It holds 30 reactions and 29 genes.

1. 6-phospho-beta-glucosidase, EC 3.2.1.86
   H2O + Salicin 6-phosphate => 2-(Hydroxymethyl)phenol + D-Glucose 6-phosphate  (cytosol)
   Genes: PNI0153_RS04435 or PNI0153_RS05100
   MetaNetX MNXR68225

2. alpha-D-Glucose 6-phosphate ketol-isomerase, EC 5.3.1.9
   D-Glucose 6-phosphate <=> beta-D-glucose 6-phosphate  (cytosol)
   Genes: PNI0153_RS06410
   MetaNetX MNXR69084

3. beta-D-Glucose 6-phosphate ketol-isomerase, EC 5.3.1.9
   beta-D-glucose 6-phosphate <=> D-Fructose 6-phosphate  (cytosol)
   Genes: PNI0153_RS06410
   MetaNetX MNXR82946

4. Phosphofructokinase, EC 2.7.1.11
   ATP + D-Fructose 6-phosphate => ADP + D-Fructose 1,6-bisphosphate + H+  (cytosol)
   Genes: 1159094.3.109_22.peg
   MetaNetX MNXR102507

5. Fructose-Bisphosphate Aldolase, EC 4.1.2.13
   D-Fructose 1,6-bisphosphate <=> Dihydroxyacetone phosphate + Glyceraldehyde 3-phosphate  (cytosol)
   Genes: 1159094.3.393_5.peg
   Rhea 14732; KEGG R01068; MetaNetX MNXR99459

6. Triose-Phosphate Isomerase, EC 5.3.1.1
   Dihydroxyacetone phosphate <=> Glyceraldehyde 3-phosphate  (cytosol)
   Genes: 1159094.3.1022_45.peg
   KEGG R01015; MetaNetX MNXR104918

7. glyceraldehyde-3-phosphate dehydrogenase (NADP+) irreversible
   Glyceraldehyde 3-phosphate + H2O + NADP+ => 3-Phospho-D-glycerate + 2 H+ + NADPH  (cytosol)
   Genes: PNI0153_RS10890

8. Phosphoglycerate Kinase, EC 2.7.2.3
   3-Phospho-D-glycerate + ATP <=> 3-Phospho-D-glyceroyl phosphate + ADP  (cytosol)
   Genes: 1159094.3.2146_30.peg
   Rhea 14804; KEGG R01512; MetaNetX MNXR102538

9. Glyceraldehyde-3-Phosphate Dehydrogenase, EC 1.2.1.12, 1.2.1.59
   Glyceraldehyde 3-phosphate + NAD+ + phosphate <=> 3-Phospho-D-glyceroyl phosphate + H+ + NADH  (cytosol)
   Genes: 1159094.3.2157_11.peg
   Rhea 10303; KEGG R01061; MetaNetX MNXR100040

10. D-Glyceraldehyde-3-phosphate:NADP+ oxidoreductase(phosphorylating), EC 1.2.1.13, 1.2.1.59
   Glyceraldehyde 3-phosphate + NADP+ + phosphate <=> 3-Phospho-D-glyceroyl phosphate + H+ + NADPH  (cytosol)
   Genes: 1159094.3.1582_12.peg
   MetaNetX MNXR50925

11. Phosphoglycerate Mutase, EC 5.4.2.1, 5.4.2.11, 5.4.2.12
   D-Glycerate 2-phosphate <=> 3-Phospho-D-glycerate  (cytosol)
   Genes: 1159094.3.1100_33.peg
   Rhea 15904; KEGG R01518; MetaNetX MNXR102547

12. Glucose-6-Phosphate Isomerase, EC 5.3.1.9
   D-Glucose 6-phosphate <=> D-Fructose 6-phosphate  (cytosol)
   Genes: 1159094.3.686_27.peg
   MetaNetX MNXR102535

13. Phosphoglucomutase, EC 5.4.2.2, 5.4.2.5, 5.4.2.8
   D-Glucose 1-phosphate <=> D-Glucose 6-phosphate  (cytosol)
   Genes: PNI0153_RS06255
   KEGG R08639; MetaNetX MNXR102548

14. Salicin 6 phosphate glucohydrolase, EC 3.2.1.86
   H2O + Salicin 6-phosphate => 2-(Hydroxymethyl)phenol + beta-D-glucose 6-phosphate  (cytosol)
   Genes: PNI0153_RS04435 or PNI0153_RS05100
   MetaNetX MNXR54928

15. Arbutin 6-phosphate glucohydrolase, EC 3.2.1.86
   Arbutin 6-phosphate + H2O => D-Glucose 6-phosphate + Hydroquinone  (cytosol)
   Genes: PNI0153_RS05100 or PNI0153_RS04435
   MetaNetX MNXR80352

16. Arbutin 6-phosphate glucohydrolase, EC 3.2.1.86
   Arbutin 6-phosphate + H2O => beta-D-glucose 6-phosphate + Hydroquinone  (cytosol)
   Genes: PNI0153_RS04435 or PNI0153_RS05100
   MetaNetX MNXR79708

17. Acetyl Coenzyme A Synthetase, EC 6.2.1.1
   Acetate + ATP + CoA => Acetyl-CoA + AMP + Diphosphate  (cytosol)
   Rhea 23179; KEGG R00235; MetaNetX MNXR95413

18. pyruvate dehydrogenase (dihydrolipoamide) reversible, EC 2.3.1.12
   S-Acetyldihydrolipoamide + CoA <=> Acetyl-CoA + dihydrolipoamide  (cytosol)
   Genes: PNI0153_RS11280
   MetaNetX MNXR55828

19. pyruvate dehydrogenase (dihydrolipoamide dehydrogenase), EC 1.8.1.4
   dihydrolipoamide + NAD+ => H+ + lipoamide + NADH  (cytosol)
   Genes: PNI0153_RS11275 or PNI0153_RS08190
   MetaNetX MNXR55548

20. alcohol dehydrogenase (ethanol), EC 1.1.1.1, 1.1.1.71
   Ethanol + NAD+ <=> Acetaldehyde + H+ + NADH  (cytosol)
   Genes: PNI0153_RS09400 or PNI0153_RS12800 or PNI0153_RS13715
   Rhea 25293; KEGG R00754; MetaNetX MNXR95725

21. 6-phospho-beta-glucosidase, EC 3.2.1.86
   6-Phospho-beta-D-glucosyl-(1,4)-D-glucose + H2O => D-Glucose 6-phosphate + D-glucose  (cytosol)
   Genes: PNI0153_RS04435 or PNI0153_RS05100
   MetaNetX MNXR93692

22. aldose 1-epimerase (glucose), reversible, EC 5.1.3.3
   beta D-glucose <=> D-glucose  (cytosol)
   Genes: PNI0153_RS11820
   MetaNetX MNXR93728

23. Hexokinase (D-Glucose:ATP), EC 2.7.1.1, 2.7.1.2
   ATP + D-glucose => ADP + D-Glucose 6-phosphate + H+  (cytosol)
   Genes: PNI0153_RS04690
   Rhea 17828; KEGG R00299; MetaNetX MNXR100612

24. Enolase, EC 4.2.1.11
   D-Glycerate 2-phosphate <=> H2O + Phosphoenolpyruvate  (cytosol)
   Genes: 1159094.3.1590_3.peg
   Rhea 10167; KEGG R00658; MetaNetX MNXR97932

25. Pyruvate Kinase, EC 2.7.1.40
   ADP + H+ + Phosphoenolpyruvate => ATP + Pyruvate  (cytosol)
   Genes: 1159094.3.108_36.peg
   Rhea 18160; KEGG R00200; MetaNetX MNXR103371

26. L-Lactate Dehydrogenase, EC 1.1.1.27
   L-lactate + NAD+ <=> H+ + NADH + Pyruvate  (cytosol)
   Genes: PNI0153_RS10110
   Rhea 23447; KEGG R00703; MetaNetX MNXR101040

27. fructose-1-phosphate kinase, EC 2.7.1.56
   ATP + D-Fructose 1-phosphate => ADP + D-Fructose 1,6-bisphosphate + H+  (cytosol)
   Genes: PNI0153_RS10235 and PNI0153_RS03745
   MetaNetX MNXR2301

28. glucose-1-phosphate adenylyltransferase, EC 2.7.7.27
   ATP + D-Glucose 1-phosphate + H+ => ADP alpha-D-glucoside(2-) + Diphosphate  (cytosol)
   Genes: PNI0153_RS10900 and PNI0153_RS10905
   MetaNetX MNXR33815

29. ATPD-glucose 6-phosphotransferase, EC 2.7.1.1
   ATP + beta D-glucose => ADP + beta-D-glucose 6-phosphate + H+  (cytosol)
   Genes: PNI0153_RS04690
   MetaNetX MNXR5673

30. Phosphofructokinase, EC 2.7.1.11
   ATP + D-Tagatose 6-phosphate => ADP + H+ + D-Tagatose 1,6-biphosphate  (cytosol)
   Genes: (PNI0153_RS10235 and PNI0153_RS03745) or PNI0153_RS03650
   MetaNetX MNXR4173